The Consensus Genome-Scale Metabolic Model of Yeast (ModelSEED/ModelSEEDDatabase): Reactions with no subsystem (part 10 of 12)
Organism: an organism or community that the file does not name
1897 reactions and 416 genes.

- phosphatidate (1-16:1, 2-16:1) [endoplasmic reticulum membrane] <-> phosphatidate (1-16:1, 2-16:1) [mitochondrial membrane]. phosphatidate (1-16:1, 2-16:1) transport, ER membrane-mitochondrial membrane, no gene assigned.
- phosphatidate (1-16:1, 2-16:1) [endoplasmic reticulum membrane] <-> phosphatidate (1-16:1, 2-16:1) [Golgi membrane]. phosphatidate (1-16:1, 2-16:1) transport, ER membrane-Golgi membrane, no gene assigned.
- H2O + phosphatidate (1-16:1, 2-16:1) -> phosphate + diglyceride (1-16:1, 2-16:1) in the Golgi membrane. PA phosphatase (1-16:1, 2-16:1), Golgi membrane (EC 3.1.3.-, 3.1.3.4), encoded by COBRAProtein229 [LPP1]. PMID 22345606.
- phosphatidate (1-16:1, 2-16:1) + ATP <-> ADP + 1,2-diacylglycerol 3-diphosphate (1-16:1, 2-16:1) in the Golgi membrane. PA kinase (1-16:1, 2-16:1), Golgi membrane, no gene assigned.
- H2O + 1,2-diacylglycerol 3-diphosphate (1-16:1, 2-16:1) -> phosphate + phosphatidate (1-16:1, 2-16:1) + H+ in the Golgi membrane. DGPP phosphatase (1-16:1, 2-16:1), Golgi membrane (EC 3.1.3.-, 3.1.3.4), encoded by COBRAProtein229 [LPP1]. PMID 22345606.
- phosphatidate (1-16:1, 2-16:1) [endoplasmic reticulum membrane] <-> phosphatidate (1-16:1, 2-16:1) [vacuolar membrane]. phosphatidate (1-16:1, 2-16:1) transport, ER membrane-vacuolar membrane, no gene assigned.
- phosphatidate (1-16:1, 2-16:1) + ATP <-> ADP + 1,2-diacylglycerol 3-diphosphate (1-16:1, 2-16:1) in the vacuolar membrane. PA kinase (1-16:1, 2-16:1), vacuolar membrane, no gene assigned.
- phosphatidate (1-16:1, 2-16:1) [endoplasmic reticulum membrane] -> 0.64487 phosphatidate backbone [endoplasmic reticulum membrane] + 0.508826 C16:1 chain [cytoplasm]. phosphatidate (1-16:1, 2-16:1) [endoplasmic reticulum membrane] SLIME rxn, no gene assigned. pseudo-reaction part of the SLIMEr formalism (PR #112); units in mg/gDWh
- phosphatidate (1-18:0, 2-16:1) [cell envelope] <-> phosphatidate (1-18:0, 2-16:1) [endoplasmic reticulum membrane]. phosphatidate (1-18:0, 2-16:1) transport, cell envelope-ER membrane, no gene assigned.
- phosphatidate (1-18:0, 2-16:1) [endoplasmic reticulum membrane] <-> phosphatidate (1-18:0, 2-16:1) [mitochondrial membrane]. phosphatidate (1-18:0, 2-16:1) transport, ER membrane-mitochondrial membrane, no gene assigned.
- phosphatidate (1-18:0, 2-16:1) [endoplasmic reticulum membrane] <-> phosphatidate (1-18:0, 2-16:1) [Golgi membrane]. phosphatidate (1-18:0, 2-16:1) transport, ER membrane-Golgi membrane, no gene assigned.
- H2O + phosphatidate (1-18:0, 2-16:1) -> phosphate + diglyceride (1-18:0, 2-16:1) in the Golgi membrane. PA phosphatase (1-18:0, 2-16:1), Golgi membrane (EC 3.1.3.-, 3.1.3.4), encoded by COBRAProtein229 [LPP1]. PMID 22345606.
- phosphatidate (1-18:0, 2-16:1) + ATP <-> ADP + 1,2-diacylglycerol 3-diphosphate (1-18:0, 2-16:1) in the Golgi membrane. PA kinase (1-18:0, 2-16:1), Golgi membrane, no gene assigned.
- H2O + 1,2-diacylglycerol 3-diphosphate (1-18:0, 2-16:1) -> phosphate + phosphatidate (1-18:0, 2-16:1) + H+ in the Golgi membrane. DGPP phosphatase (1-18:0, 2-16:1), Golgi membrane (EC 3.1.3.-, 3.1.3.4), encoded by COBRAProtein229 [LPP1]. PMID 22345606.
- phosphatidate (1-18:0, 2-16:1) [endoplasmic reticulum membrane] <-> phosphatidate (1-18:0, 2-16:1) [vacuolar membrane]. phosphatidate (1-18:0, 2-16:1) transport, ER membrane-vacuolar membrane, no gene assigned.
- phosphatidate (1-18:0, 2-16:1) + ATP <-> ADP + 1,2-diacylglycerol 3-diphosphate (1-18:0, 2-16:1) in the vacuolar membrane. PA kinase (1-18:0, 2-16:1), vacuolar membrane, no gene assigned.
- phosphatidate (1-18:0, 2-16:1) [endoplasmic reticulum membrane] -> 0.67494 phosphatidate backbone [endoplasmic reticulum membrane] + 0.254413 C16:1 chain [cytoplasm] + 0.284483 C18:0 chain [cytoplasm]. phosphatidate (1-18:0, 2-16:1) [endoplasmic reticulum membrane] SLIME rxn, no gene assigned. pseudo-reaction part of the SLIMEr formalism (PR #112); units in mg/gDWh
- phosphatidate (1-18:1, 2-16:1) [cell envelope] <-> phosphatidate (1-18:1, 2-16:1) [endoplasmic reticulum membrane]. phosphatidate (1-18:1, 2-16:1) transport, cell envelope-ER membrane, no gene assigned.
- phosphatidate (1-18:1, 2-16:1) [endoplasmic reticulum membrane] <-> phosphatidate (1-18:1, 2-16:1) [mitochondrial membrane]. phosphatidate (1-18:1, 2-16:1) transport, ER membrane-mitochondrial membrane, no gene assigned.
- phosphatidate (1-18:1, 2-16:1) [endoplasmic reticulum membrane] <-> phosphatidate (1-18:1, 2-16:1) [Golgi membrane]. phosphatidate (1-18:1, 2-16:1) transport, ER membrane-Golgi membrane, no gene assigned.
- H2O + phosphatidate (1-18:1, 2-16:1) -> phosphate + diglyceride (1-18:1, 2-16:1) in the Golgi membrane. PA phosphatase (1-18:1, 2-16:1), Golgi membrane (EC 3.1.3.-, 3.1.3.4), encoded by COBRAProtein229 [LPP1]. PMID 22345606.
- phosphatidate (1-18:1, 2-16:1) + ATP <-> ADP + 1,2-diacylglycerol 3-diphosphate (1-18:1, 2-16:1) in the Golgi membrane. PA kinase (1-18:1, 2-16:1), Golgi membrane, no gene assigned.
- H2O + 1,2-diacylglycerol 3-diphosphate (1-18:1, 2-16:1) -> phosphate + phosphatidate (1-18:1, 2-16:1) + H+ in the Golgi membrane. DGPP phosphatase (1-18:1, 2-16:1), Golgi membrane (EC 3.1.3.-, 3.1.3.4), encoded by COBRAProtein229 [LPP1]. PMID 22345606.
- phosphatidate (1-18:1, 2-16:1) [endoplasmic reticulum membrane] <-> phosphatidate (1-18:1, 2-16:1) [vacuolar membrane]. phosphatidate (1-18:1, 2-16:1) transport, ER membrane-vacuolar membrane, no gene assigned.
- phosphatidate (1-18:1, 2-16:1) + ATP <-> ADP + 1,2-diacylglycerol 3-diphosphate (1-18:1, 2-16:1) in the vacuolar membrane. PA kinase (1-18:1, 2-16:1), vacuolar membrane, no gene assigned.
- phosphatidate (1-18:1, 2-16:1) [endoplasmic reticulum membrane] -> 0.672924 phosphatidate backbone [endoplasmic reticulum membrane] + 0.254413 C16:1 chain [cytoplasm] + 0.282467 C18:1 chain [cytoplasm]. phosphatidate (1-18:1, 2-16:1) [endoplasmic reticulum membrane] SLIME rxn, no gene assigned. pseudo-reaction part of the SLIMEr formalism (PR #112); units in mg/gDWh
- 1-phosphatidyl-1D-myo-inositol 4-phosphate (1-16:0, 2-16:1) [cell envelope] <-> 1-phosphatidyl-1D-myo-inositol 4-phosphate (1-16:0, 2-16:1) [endoplasmic reticulum membrane]. 1-phosphatidyl-1D-myo-inositol 4-phosphate (1-16:0, 2-16:1) transport, cell envelope-ER membrane, no gene assigned.
- 1-phosphatidyl-1D-myo-inositol 4-phosphate (1-16:1, 2-16:1) [cell envelope] <-> 1-phosphatidyl-1D-myo-inositol 4-phosphate (1-16:1, 2-16:1) [endoplasmic reticulum membrane]. 1-phosphatidyl-1D-myo-inositol 4-phosphate (1-16:1, 2-16:1) transport, cell envelope-ER membrane, no gene assigned.
- 1-phosphatidyl-1D-myo-inositol 4-phosphate (1-18:0, 2-16:1) [cell envelope] <-> 1-phosphatidyl-1D-myo-inositol 4-phosphate (1-18:0, 2-16:1) [endoplasmic reticulum membrane]. 1-phosphatidyl-1D-myo-inositol 4-phosphate (1-18:0, 2-16:1) transport, cell envelope-ER membrane, no gene assigned.
- 1-phosphatidyl-1D-myo-inositol 4-phosphate (1-18:1, 2-16:1) [cell envelope] <-> 1-phosphatidyl-1D-myo-inositol 4-phosphate (1-18:1, 2-16:1) [endoplasmic reticulum membrane]. 1-phosphatidyl-1D-myo-inositol 4-phosphate (1-18:1, 2-16:1) transport, cell envelope-ER membrane, no gene assigned.
- 1-phosphatidyl-1D-myo-inositol 4-phosphate (1-16:0, 2-18:1) [cell envelope] <-> 1-phosphatidyl-1D-myo-inositol 4-phosphate (1-16:0, 2-18:1) [endoplasmic reticulum membrane]. 1-phosphatidyl-1D-myo-inositol 4-phosphate (1-16:0, 2-18:1) transport, cell envelope-ER membrane, no gene assigned.
- 1-phosphatidyl-1D-myo-inositol 4-phosphate (1-16:1, 2-18:1) [cell envelope] <-> 1-phosphatidyl-1D-myo-inositol 4-phosphate (1-16:1, 2-18:1) [endoplasmic reticulum membrane]. 1-phosphatidyl-1D-myo-inositol 4-phosphate (1-16:1, 2-18:1) transport, cell envelope-ER membrane, no gene assigned.
- 1-phosphatidyl-1D-myo-inositol 4-phosphate (1-18:0, 2-18:1) [cell envelope] <-> 1-phosphatidyl-1D-myo-inositol 4-phosphate (1-18:0, 2-18:1) [endoplasmic reticulum membrane]. 1-phosphatidyl-1D-myo-inositol 4-phosphate (1-18:0, 2-18:1) transport, cell envelope-ER membrane, no gene assigned.
- 1-phosphatidyl-1D-myo-inositol 4-phosphate (1-18:1, 2-18:1) [cell envelope] <-> 1-phosphatidyl-1D-myo-inositol 4-phosphate (1-18:1, 2-18:1) [endoplasmic reticulum membrane]. 1-phosphatidyl-1D-myo-inositol 4-phosphate (1-18:1, 2-18:1) transport, cell envelope-ER membrane, no gene assigned.
- 1-phosphatidyl-1D-myo-inositol 4,5-bisphosphate (1-16:0, 2-16:1) [cell envelope] <-> 1-phosphatidyl-1D-myo-inositol 4,5-bisphosphate (1-16:0, 2-16:1) [endoplasmic reticulum membrane]. 1-phosphatidyl-1D-myo-inositol 4,5-bisphosphate (1-16:0, 2-16:1) transport, cell envelope-ER membrane, no gene assigned.
- 1-phosphatidyl-1D-myo-inositol 4,5-bisphosphate (1-16:1, 2-16:1) [cell envelope] <-> 1-phosphatidyl-1D-myo-inositol 4,5-bisphosphate (1-16:1, 2-16:1) [endoplasmic reticulum membrane]. 1-phosphatidyl-1D-myo-inositol 4,5-bisphosphate (1-16:1, 2-16:1) transport, cell envelope-ER membrane, no gene assigned.
- 1-phosphatidyl-1D-myo-inositol 4,5-bisphosphate (1-18:0, 2-16:1) [cell envelope] <-> 1-phosphatidyl-1D-myo-inositol 4,5-bisphosphate (1-18:0, 2-16:1) [endoplasmic reticulum membrane]. 1-phosphatidyl-1D-myo-inositol 4,5-bisphosphate (1-18:0, 2-16:1) transport, cell envelope-ER membrane, no gene assigned.
- 1-phosphatidyl-1D-myo-inositol 4,5-bisphosphate (1-18:1, 2-16:1) [cell envelope] <-> 1-phosphatidyl-1D-myo-inositol 4,5-bisphosphate (1-18:1, 2-16:1) [endoplasmic reticulum membrane]. 1-phosphatidyl-1D-myo-inositol 4,5-bisphosphate (1-18:1, 2-16:1) transport, cell envelope-ER membrane, no gene assigned.
- 1-phosphatidyl-1D-myo-inositol 4,5-bisphosphate (1-16:0, 2-18:1) [cell envelope] <-> 1-phosphatidyl-1D-myo-inositol 4,5-bisphosphate (1-16:0, 2-18:1) [endoplasmic reticulum membrane]. 1-phosphatidyl-1D-myo-inositol 4,5-bisphosphate (1-16:0, 2-18:1) transport, cell envelope-ER membrane, no gene assigned.
- 1-phosphatidyl-1D-myo-inositol 4,5-bisphosphate (1-16:1, 2-18:1) [cell envelope] <-> 1-phosphatidyl-1D-myo-inositol 4,5-bisphosphate (1-16:1, 2-18:1) [endoplasmic reticulum membrane]. 1-phosphatidyl-1D-myo-inositol 4,5-bisphosphate (1-16:1, 2-18:1) transport, cell envelope-ER membrane, no gene assigned.
- 1-phosphatidyl-1D-myo-inositol 4,5-bisphosphate (1-18:0, 2-18:1) [cell envelope] <-> 1-phosphatidyl-1D-myo-inositol 4,5-bisphosphate (1-18:0, 2-18:1) [endoplasmic reticulum membrane]. 1-phosphatidyl-1D-myo-inositol 4,5-bisphosphate (1-18:0, 2-18:1) transport, cell envelope-ER membrane, no gene assigned.
- 1-phosphatidyl-1D-myo-inositol 4,5-bisphosphate (1-18:1, 2-18:1) [cell envelope] <-> 1-phosphatidyl-1D-myo-inositol 4,5-bisphosphate (1-18:1, 2-18:1) [endoplasmic reticulum membrane]. 1-phosphatidyl-1D-myo-inositol 4,5-bisphosphate (1-18:1, 2-18:1) transport, cell envelope-ER membrane, no gene assigned.
- zymosteryl palmitoleate [endoplasmic reticulum membrane] <-> zymosteryl palmitoleate [cell envelope]. zymosteryl palmitoleate transport, ER membrane-cell envelope, no gene assigned.
- H2O + zymosteryl palmitoleate -> H+ + zymosterol + palmitoleate in the cell envelope. zymosteryl ester hydrolase (16:1), cell envelope (EC 3.1.1.13), encoded by COBRAProtein585 [YEH2]. PMID 15632184.
- zymosteryl oleate [endoplasmic reticulum membrane] <-> zymosteryl oleate [cell envelope]. zymosteryl oleate transport, ER membrane-cell envelope, no gene assigned.
- H2O + zymosteryl oleate -> H+ + zymosterol + oleate in the cell envelope. zymosteryl ester hydrolase (18:1), cell envelope (EC 3.1.1.13), encoded by COBRAProtein585 [YEH2]. PMID 15632184.
- phosphate [endoplasmic reticulum] -> phosphate [endoplasmic reticulum membrane]. phosphate transport, ER-ER membrane, no gene assigned.
- 1-phosphatidyl-1D-myo-inositol 3,5-bisphosphate (1-16:0, 2-16:1) [vacuolar membrane] <-> 1-phosphatidyl-1D-myo-inositol 3,5-bisphosphate (1-16:0, 2-16:1) [cell envelope]. 1-phosphatidyl-1D-myo-inositol 3,5-bisphosphate (1-16:0, 2-16:1) transport, vacuolar membrane-cell envelope, no gene assigned.
- 1-phosphatidyl-1D-myo-inositol 3,5-bisphosphate (1-16:1, 2-16:1) [vacuolar membrane] <-> 1-phosphatidyl-1D-myo-inositol 3,5-bisphosphate (1-16:1, 2-16:1) [cell envelope]. 1-phosphatidyl-1D-myo-inositol 3,5-bisphosphate (1-16:1, 2-16:1) transport, vacuolar membrane-cell envelope, no gene assigned.
- 1-phosphatidyl-1D-myo-inositol 3,5-bisphosphate (1-18:0, 2-16:1) [vacuolar membrane] <-> 1-phosphatidyl-1D-myo-inositol 3,5-bisphosphate (1-18:0, 2-16:1) [cell envelope]. 1-phosphatidyl-1D-myo-inositol 3,5-bisphosphate (1-18:0, 2-16:1) transport, vacuolar membrane-cell envelope, no gene assigned.
- 1-phosphatidyl-1D-myo-inositol 3,5-bisphosphate (1-18:1, 2-16:1) [vacuolar membrane] <-> 1-phosphatidyl-1D-myo-inositol 3,5-bisphosphate (1-18:1, 2-16:1) [cell envelope]. 1-phosphatidyl-1D-myo-inositol 3,5-bisphosphate (1-18:1, 2-16:1) transport, vacuolar membrane-cell envelope, no gene assigned.
- 1-phosphatidyl-1D-myo-inositol 3,5-bisphosphate (1-16:0, 2-18:1) [vacuolar membrane] <-> 1-phosphatidyl-1D-myo-inositol 3,5-bisphosphate (1-16:0, 2-18:1) [cell envelope]. 1-phosphatidyl-1D-myo-inositol 3,5-bisphosphate (1-16:0, 2-18:1) transport, vacuolar membrane-cell envelope, no gene assigned.
- 1-phosphatidyl-1D-myo-inositol 3,5-bisphosphate (1-16:1, 2-18:1) [vacuolar membrane] <-> 1-phosphatidyl-1D-myo-inositol 3,5-bisphosphate (1-16:1, 2-18:1) [cell envelope]. 1-phosphatidyl-1D-myo-inositol 3,5-bisphosphate (1-16:1, 2-18:1) transport, vacuolar membrane-cell envelope, no gene assigned.
- 1-phosphatidyl-1D-myo-inositol 3,5-bisphosphate (1-18:0, 2-18:1) [vacuolar membrane] <-> 1-phosphatidyl-1D-myo-inositol 3,5-bisphosphate (1-18:0, 2-18:1) [cell envelope]. 1-phosphatidyl-1D-myo-inositol 3,5-bisphosphate (1-18:0, 2-18:1) transport, vacuolar membrane-cell envelope, no gene assigned.
- 1-phosphatidyl-1D-myo-inositol 3,5-bisphosphate (1-18:1, 2-18:1) [vacuolar membrane] <-> 1-phosphatidyl-1D-myo-inositol 3,5-bisphosphate (1-18:1, 2-18:1) [cell envelope]. 1-phosphatidyl-1D-myo-inositol 3,5-bisphosphate (1-18:1, 2-18:1) transport, vacuolar membrane-cell envelope, no gene assigned.
- H+ [mitochondrion] <-> H+ [mitochondrial membrane]. H+ transport, mitochondrion-mitochondrial membrane, no gene assigned.
- CMP [mitochondrion] <-> CMP [mitochondrial membrane]. CMP transport, mitochondrion-mitochondrial membrane, encoded by COBRAProtein75 [RIM2].
- phosphate [mitochondrion] <-> phosphate [mitochondrial membrane]. phosphate transport, mitochondrion-mitochondrial membrane, encoded by COBRAProtein264 [PIC2] or COBRAProtein500 [MIR1] or COBRAProtein634 [DIC1].
- diphosphate [mitochondrion] <-> diphosphate [mitochondrial membrane]. diphosphate transport, mitochondrion-mitochondrial membrane, no gene assigned.
- ATP + H2O -> ADP + H+ + phosphate in the cytoplasm. non-growth associated maintenance reaction, no gene assigned.
- 0.527012 Ala-tRNA(Ala) + 0.184592 Arg-tRNA(Arg) + 0.11682 Asn-tRNA(Asn) + 0.341731 Asp-tRNA(Asp) + 0.00758126 Cys-tRNA(Cys) + 0.12107 Gln-tRNA(Gln) + 0.34667 Glu-tRNA(Glu) + 0.333575 Gly-tRNA(Gly) + 0.0761572 His-tRNA(His) + 0.22135 Ile-tRNA(Ile) + 0.340467 Leu-tRNA(Leu) + 0.328751 Lys-tRNA(Lys) + 0.0582379 Met-tRNA(Met) + 0.153808 Phe-tRNA(Phe) + 0.189187 Pro-tRNA(Pro) + 0.212964 Ser-tRNA(Ser) + 0.219857 Thr-tRNA(Thr) + 0.0326224 Trp-tRNA(Trp) + 0.117165 Tyr-tRNA(Tyr) + 0.30394 Val-tRNA(Val) -> 0.527012 tRNA(Ala) + 0.184592 tRNA(Arg) + 0.11682 tRNA(Asn) + 0.341731 tRNA(Asp) + 0.00758126 tRNA(Cys) + 0.12107 tRNA(Gln) + 0.34667 tRNA(Glu) + 0.333575 tRNA(Gly) + 0.0761572 tRNA(His) + 0.22135 tRNA(Ile) + 0.340467 tRNA(Leu) + 0.328751 tRNA(Lys) + 0.0582379 tRNA(Met) + 0.153808 tRNA(Phe) + 0.189187 tRNA(Pro) + 0.212964 tRNA(Ser) + 0.219857 tRNA(Thr) + 0.0326224 tRNA(Trp) + 0.117165 tRNA(Tyr) + 0.30394 tRNA(Val) + protein in the cytoplasm. protein pseudoreaction, no gene assigned.
- Arg-tRNA(Arg) + Protein <-> H+ + tRNA(Arg) + L-Arginyl-protein in the cytoplasm. L-arginyl-tRNA(Arg):protein arginyltransferase (EC 2.3.2.8), encoded by COBRAProtein1066 [ATE1]. added after new annotation (PR #142)
- H2O + D-tyrosyl-tRNA(Tyr) <-> H+ + tRNA(Tyr) + D-tyrosine in the cytoplasm. D-aminoacyl-tRNA deacylase (DTD) (EC 3.1.1.96) (D-tyrosyl-tRNA(Tyr) deacylase) (Gly-tRNA(Ala) deacylase) (EC 3.1.1.-), encoded by COBRAProtein1041 [DTD1]. added after new annotation (PR #142)
- ceramide-1 (C24) [Golgi] -> 0.652142 ceramide backbone [Golgi] + 0.284483 C18:0 chain [cytoplasm] + 0.368644 C24:0 chain [cytoplasm]. ceramide-1 (C24) [Golgi] SLIME rxn, no gene assigned. pseudo-reaction part of the SLIMEr formalism (PR #112); units in mg/gDWh
- ceramide-1 (C26) [Golgi] -> 0.680196 ceramide backbone [Golgi] + 0.284483 C18:0 chain [cytoplasm] + 0.396698 C26:0 chain [cytoplasm]. ceramide-1 (C26) [Golgi] SLIME rxn, no gene assigned. pseudo-reaction part of the SLIMEr formalism (PR #112); units in mg/gDWh
- ceramide-2 (C24) [Golgi] -> 0.668141 ceramide backbone [Golgi] + 0.284483 C18:0 chain [cytoplasm] + 0.368644 C24:0 chain [cytoplasm]. ceramide-2 (C24) [Golgi] SLIME rxn, no gene assigned. pseudo-reaction part of the SLIMEr formalism (PR #112); units in mg/gDWh
- ceramide-2 (C26) [Golgi] -> 0.696195 ceramide backbone [Golgi] + 0.284483 C18:0 chain [cytoplasm] + 0.396698 C26:0 chain [cytoplasm]. ceramide-2 (C26) [Golgi] SLIME rxn, no gene assigned. pseudo-reaction part of the SLIMEr formalism (PR #112); units in mg/gDWh
- ceramide-4 (C24) [Golgi] -> 0.70014 ceramide backbone [Golgi] + 0.284483 C18:0 chain [cytoplasm] + 0.368644 C24:0 chain [cytoplasm]. ceramide-4 (C24) [Golgi] SLIME rxn, no gene assigned. pseudo-reaction part of the SLIMEr formalism (PR #112); units in mg/gDWh
- ceramide-4 (C26) [Golgi] -> 0.728194 ceramide backbone [Golgi] + 0.284483 C18:0 chain [cytoplasm] + 0.396698 C26:0 chain [cytoplasm]. ceramide-4 (C26) [Golgi] SLIME rxn, no gene assigned. pseudo-reaction part of the SLIMEr formalism (PR #112); units in mg/gDWh
- phytosphingosine [endoplasmic reticulum] -> 0.317513 long-chain base backbone [endoplasmic reticulum] + 0.284483 C18:0 chain [cytoplasm]. phytosphingosine [endoplasmic reticulum] SLIME rxn, no gene assigned. pseudo-reaction part of the SLIMEr formalism (PR #112); units in mg/gDWh
- long-chain base backbone [endoplasmic reticulum] -> long-chain base backbone [cytoplasm]. long-chain base transport, no gene assigned. pseudo-reaction part of the SLIMEr formalism (PR #112); units in mg/gDWh
- phytosphingosine 1-phosphate [endoplasmic reticulum] -> 0.397493 long-chain base phosphate backbone [endoplasmic reticulum] + 0.284483 C18:0 chain [cytoplasm]. phytosphingosine 1-phosphate [endoplasmic reticulum] SLIME rxn, no gene assigned. pseudo-reaction part of the SLIMEr formalism (PR #112); units in mg/gDWh
- long-chain base phosphate backbone [endoplasmic reticulum] -> long-chain base phosphate backbone [cytoplasm]. long-chain base phosphate transport, no gene assigned. pseudo-reaction part of the SLIMEr formalism (PR #112); units in mg/gDWh
- sphinganine [endoplasmic reticulum] -> 0.302521 long-chain base backbone [endoplasmic reticulum] + 0.284483 C18:0 chain [cytoplasm]. sphinganine [endoplasmic reticulum] SLIME rxn, no gene assigned. pseudo-reaction part of the SLIMEr formalism (PR #112); units in mg/gDWh
- sphinganine 1-phosphate [endoplasmic reticulum] -> 0.380485 long-chain base phosphate backbone [endoplasmic reticulum] + 0.284483 C18:0 chain [cytoplasm]. sphinganine 1-phosphate [endoplasmic reticulum] SLIME rxn, no gene assigned. pseudo-reaction part of the SLIMEr formalism (PR #112); units in mg/gDWh
- sn-2-acyl-1-lysophosphatidylinositol (16:1) [endoplasmic reticulum membrane] -> 0.564567 sn-2-acyl-1-lysophosphatidylinositol backbone [endoplasmic reticulum membrane] + 0.254413 C16:1 chain [cytoplasm]. sn-2-acyl-1-lysophosphatidylinositol (16:1) [endoplasmic reticulum membrane] SLIME rxn, no gene assigned. pseudo-reaction part of the SLIMEr formalism (PR #112); units in mg/gDWh
- sn-2-acyl-1-lysophosphatidylinositol backbone [endoplasmic reticulum membrane] -> sn-2-acyl-1-lysophosphatidylinositol backbone [cytoplasm]. sn-2-acyl-1-lysophosphatidylinositol transport, no gene assigned. pseudo-reaction part of the SLIMEr formalism (PR #112); units in mg/gDWh
- sn-2-acyl-1-lysophosphatidylinositol (18:1) [endoplasmic reticulum membrane] -> 0.592621 sn-2-acyl-1-lysophosphatidylinositol backbone [endoplasmic reticulum membrane] + 0.282467 C18:1 chain [cytoplasm]. sn-2-acyl-1-lysophosphatidylinositol (18:1) [endoplasmic reticulum membrane] SLIME rxn, no gene assigned. pseudo-reaction part of the SLIMEr formalism (PR #112); units in mg/gDWh
- phosphatidylglycerol (1-16:0, 2-16:1) [mitochondrial membrane] -> 0.720965 phosphatidylglycerol backbone [mitochondrial membrane] + 0.256429 C16:0 chain [cytoplasm] + 0.254413 C16:1 chain [cytoplasm]. phosphatidylglycerol (1-16:0, 2-16:1) [mitochondrial membrane] SLIME rxn, no gene assigned. pseudo-reaction part of the SLIMEr formalism (PR #112); units in mg/gDWh
- phosphatidylglycerol backbone [mitochondrial membrane] -> phosphatidylglycerol backbone [cytoplasm]. phosphatidylglycerol transport, no gene assigned. pseudo-reaction part of the SLIMEr formalism (PR #112); units in mg/gDWh
- phosphatidylglycerol (1-16:1, 2-16:1) [mitochondrial membrane] -> 0.71895 phosphatidylglycerol backbone [mitochondrial membrane] + 0.508826 C16:1 chain [cytoplasm]. phosphatidylglycerol (1-16:1, 2-16:1) [mitochondrial membrane] SLIME rxn, no gene assigned. pseudo-reaction part of the SLIMEr formalism (PR #112); units in mg/gDWh
- phosphatidylglycerol (1-18:0, 2-16:1) [mitochondrial membrane] -> 0.749019 phosphatidylglycerol backbone [mitochondrial membrane] + 0.254413 C16:1 chain [cytoplasm] + 0.284483 C18:0 chain [cytoplasm]. phosphatidylglycerol (1-18:0, 2-16:1) [mitochondrial membrane] SLIME rxn, no gene assigned. pseudo-reaction part of the SLIMEr formalism (PR #112); units in mg/gDWh
- phosphatidylglycerol (1-18:1, 2-16:1) [mitochondrial membrane] -> 0.747003 phosphatidylglycerol backbone [mitochondrial membrane] + 0.254413 C16:1 chain [cytoplasm] + 0.282467 C18:1 chain [cytoplasm]. phosphatidylglycerol (1-18:1, 2-16:1) [mitochondrial membrane] SLIME rxn, no gene assigned. pseudo-reaction part of the SLIMEr formalism (PR #112); units in mg/gDWh
- phosphatidylglycerol (1-16:0, 2-18:1) [mitochondrial membrane] -> 0.749019 phosphatidylglycerol backbone [mitochondrial membrane] + 0.256429 C16:0 chain [cytoplasm] + 0.282467 C18:1 chain [cytoplasm]. phosphatidylglycerol (1-16:0, 2-18:1) [mitochondrial membrane] SLIME rxn, no gene assigned. pseudo-reaction part of the SLIMEr formalism (PR #112); units in mg/gDWh
- phosphatidylglycerol (1-16:1, 2-18:1) [mitochondrial membrane] -> 0.747003 phosphatidylglycerol backbone [mitochondrial membrane] + 0.254413 C16:1 chain [cytoplasm] + 0.282467 C18:1 chain [cytoplasm]. phosphatidylglycerol (1-16:1, 2-18:1) [mitochondrial membrane] SLIME rxn, no gene assigned. pseudo-reaction part of the SLIMEr formalism (PR #112); units in mg/gDWh
- cardiolipin (1-16:0, 2-16:1, 3-16:0, 4-16:1) [mitochondrial membrane] -> 1.35185 cardiolipin backbone [mitochondrial membrane] + 0.512858 C16:0 chain [cytoplasm] + 0.508826 C16:1 chain [cytoplasm]. cardiolipin (1-16:0, 2-16:1, 3-16:0, 4-16:1) [mitochondrial membrane] SLIME rxn, no gene assigned. pseudo-reaction part of the SLIMEr formalism (PR #112); units in mg/gDWh
- cardiolipin backbone [mitochondrial membrane] -> cardiolipin backbone [cytoplasm]. cardiolipin transport, no gene assigned. pseudo-reaction part of the SLIMEr formalism (PR #112); units in mg/gDWh
- cardiolipin (1-16:0, 2-16:1, 3-16:1, 4-16:1) [mitochondrial membrane] -> 1.34782 cardiolipin backbone [mitochondrial membrane] + 0.256429 C16:0 chain [cytoplasm] + 0.763239 C16:1 chain [cytoplasm]. cardiolipin (1-16:0, 2-16:1, 3-16:1, 4-16:1) [mitochondrial membrane] SLIME rxn, no gene assigned. pseudo-reaction part of the SLIMEr formalism (PR #112); units in mg/gDWh
- cardiolipin (1-16:0, 2-16:1, 3-18:0, 4-16:1) [mitochondrial membrane] -> 1.37991 cardiolipin backbone [mitochondrial membrane] + 0.256429 C16:0 chain [cytoplasm] + 0.508826 C16:1 chain [cytoplasm] + 0.284483 C18:0 chain [cytoplasm]. cardiolipin (1-16:0, 2-16:1, 3-18:0, 4-16:1) [mitochondrial membrane] SLIME rxn, no gene assigned. pseudo-reaction part of the SLIMEr formalism (PR #112); units in mg/gDWh
- cardiolipin (1-16:0, 2-16:1, 3-18:1, 4-16:1) [mitochondrial membrane] -> 1.37587 cardiolipin backbone [mitochondrial membrane] + 0.256429 C16:0 chain [cytoplasm] + 0.508826 C16:1 chain [cytoplasm] + 0.282467 C18:1 chain [cytoplasm]. cardiolipin (1-16:0, 2-16:1, 3-18:1, 4-16:1) [mitochondrial membrane] SLIME rxn, no gene assigned. pseudo-reaction part of the SLIMEr formalism (PR #112); units in mg/gDWh
- cardiolipin (1-16:0, 2-16:1, 3-16:0, 4-18:1) [mitochondrial membrane] -> 1.37991 cardiolipin backbone [mitochondrial membrane] + 0.512858 C16:0 chain [cytoplasm] + 0.254413 C16:1 chain [cytoplasm] + 0.282467 C18:1 chain [cytoplasm]. cardiolipin (1-16:0, 2-16:1, 3-16:0, 4-18:1) [mitochondrial membrane] SLIME rxn, no gene assigned. pseudo-reaction part of the SLIMEr formalism (PR #112); units in mg/gDWh
- cardiolipin (1-16:0, 2-16:1, 3-16:1, 4-18:1) [mitochondrial membrane] -> 1.37587 cardiolipin backbone [mitochondrial membrane] + 0.256429 C16:0 chain [cytoplasm] + 0.508826 C16:1 chain [cytoplasm] + 0.282467 C18:1 chain [cytoplasm]. cardiolipin (1-16:0, 2-16:1, 3-16:1, 4-18:1) [mitochondrial membrane] SLIME rxn, no gene assigned. pseudo-reaction part of the SLIMEr formalism (PR #112); units in mg/gDWh
- cardiolipin (1-16:1, 2-16:1, 3-16:0, 4-16:1) [mitochondrial membrane] -> 1.34984 cardiolipin backbone [mitochondrial membrane] + 0.256429 C16:0 chain [cytoplasm] + 0.763239 C16:1 chain [cytoplasm]. cardiolipin (1-16:1, 2-16:1, 3-16:0, 4-16:1) [mitochondrial membrane] SLIME rxn, no gene assigned. pseudo-reaction part of the SLIMEr formalism (PR #112); units in mg/gDWh
- cardiolipin (1-16:1, 2-16:1, 3-16:1, 4-16:1) [mitochondrial membrane] -> 1.3458 cardiolipin backbone [mitochondrial membrane] + 1.01765 C16:1 chain [cytoplasm]. cardiolipin (1-16:1, 2-16:1, 3-16:1, 4-16:1) [mitochondrial membrane] SLIME rxn, no gene assigned. pseudo-reaction part of the SLIMEr formalism (PR #112); units in mg/gDWh
- cardiolipin (1-16:1, 2-16:1, 3-18:0, 4-16:1) [mitochondrial membrane] -> 1.37789 cardiolipin backbone [mitochondrial membrane] + 0.763239 C16:1 chain [cytoplasm] + 0.284483 C18:0 chain [cytoplasm]. cardiolipin (1-16:1, 2-16:1, 3-18:0, 4-16:1) [mitochondrial membrane] SLIME rxn, no gene assigned. pseudo-reaction part of the SLIMEr formalism (PR #112); units in mg/gDWh
- cardiolipin (1-16:1, 2-16:1, 3-18:1, 4-16:1) [mitochondrial membrane] -> 1.37386 cardiolipin backbone [mitochondrial membrane] + 0.763239 C16:1 chain [cytoplasm] + 0.282467 C18:1 chain [cytoplasm]. cardiolipin (1-16:1, 2-16:1, 3-18:1, 4-16:1) [mitochondrial membrane] SLIME rxn, no gene assigned. pseudo-reaction part of the SLIMEr formalism (PR #112); units in mg/gDWh
- cardiolipin (1-16:1, 2-16:1, 3-16:0, 4-18:1) [mitochondrial membrane] -> 1.37789 cardiolipin backbone [mitochondrial membrane] + 0.256429 C16:0 chain [cytoplasm] + 0.508826 C16:1 chain [cytoplasm] + 0.282467 C18:1 chain [cytoplasm]. cardiolipin (1-16:1, 2-16:1, 3-16:0, 4-18:1) [mitochondrial membrane] SLIME rxn, no gene assigned. pseudo-reaction part of the SLIMEr formalism (PR #112); units in mg/gDWh
- cardiolipin (1-16:1, 2-16:1, 3-16:1, 4-18:1) [mitochondrial membrane] -> 1.37386 cardiolipin backbone [mitochondrial membrane] + 0.763239 C16:1 chain [cytoplasm] + 0.282467 C18:1 chain [cytoplasm]. cardiolipin (1-16:1, 2-16:1, 3-16:1, 4-18:1) [mitochondrial membrane] SLIME rxn, no gene assigned. pseudo-reaction part of the SLIMEr formalism (PR #112); units in mg/gDWh
- cardiolipin (1-18:0, 2-16:1, 3-16:0, 4-16:1) [mitochondrial membrane] -> 1.37991 cardiolipin backbone [mitochondrial membrane] + 0.256429 C16:0 chain [cytoplasm] + 0.508826 C16:1 chain [cytoplasm] + 0.284483 C18:0 chain [cytoplasm]. cardiolipin (1-18:0, 2-16:1, 3-16:0, 4-16:1) [mitochondrial membrane] SLIME rxn, no gene assigned. pseudo-reaction part of the SLIMEr formalism (PR #112); units in mg/gDWh
- cardiolipin (1-18:0, 2-16:1, 3-16:1, 4-16:1) [mitochondrial membrane] -> 1.37587 cardiolipin backbone [mitochondrial membrane] + 0.763239 C16:1 chain [cytoplasm] + 0.284483 C18:0 chain [cytoplasm]. cardiolipin (1-18:0, 2-16:1, 3-16:1, 4-16:1) [mitochondrial membrane] SLIME rxn, no gene assigned. pseudo-reaction part of the SLIMEr formalism (PR #112); units in mg/gDWh
- cardiolipin (1-18:0, 2-16:1, 3-18:0, 4-16:1) [mitochondrial membrane] -> 1.40796 cardiolipin backbone [mitochondrial membrane] + 0.508826 C16:1 chain [cytoplasm] + 0.568965 C18:0 chain [cytoplasm]. cardiolipin (1-18:0, 2-16:1, 3-18:0, 4-16:1) [mitochondrial membrane] SLIME rxn, no gene assigned. pseudo-reaction part of the SLIMEr formalism (PR #112); units in mg/gDWh
- cardiolipin (1-18:0, 2-16:1, 3-18:1, 4-16:1) [mitochondrial membrane] -> 1.40393 cardiolipin backbone [mitochondrial membrane] + 0.508826 C16:1 chain [cytoplasm] + 0.284483 C18:0 chain [cytoplasm] + 0.282467 C18:1 chain [cytoplasm]. cardiolipin (1-18:0, 2-16:1, 3-18:1, 4-16:1) [mitochondrial membrane] SLIME rxn, no gene assigned. pseudo-reaction part of the SLIMEr formalism (PR #112); units in mg/gDWh
- cardiolipin (1-18:0, 2-16:1, 3-16:0, 4-18:1) [mitochondrial membrane] -> 1.40796 cardiolipin backbone [mitochondrial membrane] + 0.256429 C16:0 chain [cytoplasm] + 0.254413 C16:1 chain [cytoplasm] + 0.284483 C18:0 chain [cytoplasm] + 0.282467 C18:1 chain [cytoplasm]. cardiolipin (1-18:0, 2-16:1, 3-16:0, 4-18:1) [mitochondrial membrane] SLIME rxn, no gene assigned. pseudo-reaction part of the SLIMEr formalism (PR #112); units in mg/gDWh
- cardiolipin (1-18:0, 2-16:1, 3-16:1, 4-18:1) [mitochondrial membrane] -> 1.40393 cardiolipin backbone [mitochondrial membrane] + 0.508826 C16:1 chain [cytoplasm] + 0.284483 C18:0 chain [cytoplasm] + 0.282467 C18:1 chain [cytoplasm]. cardiolipin (1-18:0, 2-16:1, 3-16:1, 4-18:1) [mitochondrial membrane] SLIME rxn, no gene assigned. pseudo-reaction part of the SLIMEr formalism (PR #112); units in mg/gDWh
- cardiolipin (1-18:1, 2-16:1, 3-16:0, 4-16:1) [mitochondrial membrane] -> 1.37789 cardiolipin backbone [mitochondrial membrane] + 0.256429 C16:0 chain [cytoplasm] + 0.508826 C16:1 chain [cytoplasm] + 0.282467 C18:1 chain [cytoplasm]. cardiolipin (1-18:1, 2-16:1, 3-16:0, 4-16:1) [mitochondrial membrane] SLIME rxn, no gene assigned. pseudo-reaction part of the SLIMEr formalism (PR #112); units in mg/gDWh
- cardiolipin (1-18:1, 2-16:1, 3-16:1, 4-16:1) [mitochondrial membrane] -> 1.37386 cardiolipin backbone [mitochondrial membrane] + 0.763239 C16:1 chain [cytoplasm] + 0.282467 C18:1 chain [cytoplasm]. cardiolipin (1-18:1, 2-16:1, 3-16:1, 4-16:1) [mitochondrial membrane] SLIME rxn, no gene assigned. pseudo-reaction part of the SLIMEr formalism (PR #112); units in mg/gDWh
- cardiolipin (1-18:1, 2-16:1, 3-18:0, 4-16:1) [mitochondrial membrane] -> 1.40594 cardiolipin backbone [mitochondrial membrane] + 0.508826 C16:1 chain [cytoplasm] + 0.284483 C18:0 chain [cytoplasm] + 0.282467 C18:1 chain [cytoplasm]. cardiolipin (1-18:1, 2-16:1, 3-18:0, 4-16:1) [mitochondrial membrane] SLIME rxn, no gene assigned. pseudo-reaction part of the SLIMEr formalism (PR #112); units in mg/gDWh
- cardiolipin (1-18:1, 2-16:1, 3-18:1, 4-16:1) [mitochondrial membrane] -> 1.40191 cardiolipin backbone [mitochondrial membrane] + 0.508826 C16:1 chain [cytoplasm] + 0.564934 C18:1 chain [cytoplasm]. cardiolipin (1-18:1, 2-16:1, 3-18:1, 4-16:1) [mitochondrial membrane] SLIME rxn, no gene assigned. pseudo-reaction part of the SLIMEr formalism (PR #112); units in mg/gDWh
- cardiolipin (1-18:1, 2-16:1, 3-16:0, 4-18:1) [mitochondrial membrane] -> 1.40594 cardiolipin backbone [mitochondrial membrane] + 0.256429 C16:0 chain [cytoplasm] + 0.254413 C16:1 chain [cytoplasm] + 0.564934 C18:1 chain [cytoplasm]. cardiolipin (1-18:1, 2-16:1, 3-16:0, 4-18:1) [mitochondrial membrane] SLIME rxn, no gene assigned. pseudo-reaction part of the SLIMEr formalism (PR #112); units in mg/gDWh
- cardiolipin (1-18:1, 2-16:1, 3-16:1, 4-18:1) [mitochondrial membrane] -> 1.40191 cardiolipin backbone [mitochondrial membrane] + 0.508826 C16:1 chain [cytoplasm] + 0.564934 C18:1 chain [cytoplasm]. cardiolipin (1-18:1, 2-16:1, 3-16:1, 4-18:1) [mitochondrial membrane] SLIME rxn, no gene assigned. pseudo-reaction part of the SLIMEr formalism (PR #112); units in mg/gDWh
- cardiolipin (1-16:0, 2-18:1, 3-16:0, 4-16:1) [mitochondrial membrane] -> 1.37991 cardiolipin backbone [mitochondrial membrane] + 0.512858 C16:0 chain [cytoplasm] + 0.254413 C16:1 chain [cytoplasm] + 0.282467 C18:1 chain [cytoplasm]. cardiolipin (1-16:0, 2-18:1, 3-16:0, 4-16:1) [mitochondrial membrane] SLIME rxn, no gene assigned. pseudo-reaction part of the SLIMEr formalism (PR #112); units in mg/gDWh
- cardiolipin (1-16:0, 2-18:1, 3-16:1, 4-16:1) [mitochondrial membrane] -> 1.37587 cardiolipin backbone [mitochondrial membrane] + 0.256429 C16:0 chain [cytoplasm] + 0.508826 C16:1 chain [cytoplasm] + 0.282467 C18:1 chain [cytoplasm]. cardiolipin (1-16:0, 2-18:1, 3-16:1, 4-16:1) [mitochondrial membrane] SLIME rxn, no gene assigned. pseudo-reaction part of the SLIMEr formalism (PR #112); units in mg/gDWh
- cardiolipin (1-16:0, 2-18:1, 3-18:0, 4-16:1) [mitochondrial membrane] -> 1.40796 cardiolipin backbone [mitochondrial membrane] + 0.256429 C16:0 chain [cytoplasm] + 0.254413 C16:1 chain [cytoplasm] + 0.284483 C18:0 chain [cytoplasm] + 0.282467 C18:1 chain [cytoplasm]. cardiolipin (1-16:0, 2-18:1, 3-18:0, 4-16:1) [mitochondrial membrane] SLIME rxn, no gene assigned. pseudo-reaction part of the SLIMEr formalism (PR #112); units in mg/gDWh
- cardiolipin (1-16:0, 2-18:1, 3-18:1, 4-16:1) [mitochondrial membrane] -> 1.40393 cardiolipin backbone [mitochondrial membrane] + 0.256429 C16:0 chain [cytoplasm] + 0.254413 C16:1 chain [cytoplasm] + 0.564934 C18:1 chain [cytoplasm]. cardiolipin (1-16:0, 2-18:1, 3-18:1, 4-16:1) [mitochondrial membrane] SLIME rxn, no gene assigned. pseudo-reaction part of the SLIMEr formalism (PR #112); units in mg/gDWh
- cardiolipin (1-16:0, 2-18:1, 3-16:0, 4-18:1) [mitochondrial membrane] -> 1.40796 cardiolipin backbone [mitochondrial membrane] + 0.512858 C16:0 chain [cytoplasm] + 0.564934 C18:1 chain [cytoplasm]. cardiolipin (1-16:0, 2-18:1, 3-16:0, 4-18:1) [mitochondrial membrane] SLIME rxn, no gene assigned. pseudo-reaction part of the SLIMEr formalism (PR #112); units in mg/gDWh
- cardiolipin (1-16:0, 2-18:1, 3-16:1, 4-18:1) [mitochondrial membrane] -> 1.40393 cardiolipin backbone [mitochondrial membrane] + 0.256429 C16:0 chain [cytoplasm] + 0.254413 C16:1 chain [cytoplasm] + 0.564934 C18:1 chain [cytoplasm]. cardiolipin (1-16:0, 2-18:1, 3-16:1, 4-18:1) [mitochondrial membrane] SLIME rxn, no gene assigned. pseudo-reaction part of the SLIMEr formalism (PR #112); units in mg/gDWh
- cardiolipin (1-16:1, 2-18:1, 3-16:0, 4-16:1) [mitochondrial membrane] -> 1.37789 cardiolipin backbone [mitochondrial membrane] + 0.256429 C16:0 chain [cytoplasm] + 0.508826 C16:1 chain [cytoplasm] + 0.282467 C18:1 chain [cytoplasm]. cardiolipin (1-16:1, 2-18:1, 3-16:0, 4-16:1) [mitochondrial membrane] SLIME rxn, no gene assigned. pseudo-reaction part of the SLIMEr formalism (PR #112); units in mg/gDWh
- cardiolipin (1-16:1, 2-18:1, 3-16:1, 4-16:1) [mitochondrial membrane] -> 1.37386 cardiolipin backbone [mitochondrial membrane] + 0.763239 C16:1 chain [cytoplasm] + 0.282467 C18:1 chain [cytoplasm]. cardiolipin (1-16:1, 2-18:1, 3-16:1, 4-16:1) [mitochondrial membrane] SLIME rxn, no gene assigned. pseudo-reaction part of the SLIMEr formalism (PR #112); units in mg/gDWh
- cardiolipin (1-16:1, 2-18:1, 3-18:0, 4-16:1) [mitochondrial membrane] -> 1.40594 cardiolipin backbone [mitochondrial membrane] + 0.508826 C16:1 chain [cytoplasm] + 0.284483 C18:0 chain [cytoplasm] + 0.282467 C18:1 chain [cytoplasm]. cardiolipin (1-16:1, 2-18:1, 3-18:0, 4-16:1) [mitochondrial membrane] SLIME rxn, no gene assigned. pseudo-reaction part of the SLIMEr formalism (PR #112); units in mg/gDWh